Aminobenzoate degradation in Escherichia coli KTE40
Subsystem of AGORA2 Escherichia coli KTE40, a genome-scale metabolic model of Escherichia coli KTE40, version 2.01. It holds 4 reactions and 7 genes.

reaction | equation | compartment | EC | gene rule | PMID
4HBZCL: 4 hydroxybenzoate carboxy lyase phenol forming | 4-hydroxybenzoate + proton <=> Carbon dioxide + Phenol | cytosol | - | WGA_RS15415 | -
4NTPPH2: 4-Nitrophenyl phosphate phosphohydrolase | 4-nitrophenyl phosphate(2-) + Water => proton + hydrogenphosphate + 4-Hydroxynitrobenzene, p-Nitrophenol | cytosol | 3.1.3.1, 3.1.3.2, 3.1.3.41 | (WGA_RS11285 or WP_000814403.1) or (WP_000114274.1 or WP_000985541.1) | -
AAT: ATP:anthranilate N-adenylyltransferase | anthranilate + ATP <=> N-Adenylylanthranilate + Diphosphate | cytosol | - | WGA_RS13610 | -
BZAMAH: Acylamide aminohydrolase | Benzamide + Water => benzoate + Ammonium | cytosol | 3.5.1.4 | WGA_RS13345 | -